GCA_900106755.1 (dienerlab/2026_strain_course): L-aspartate degradation III (anaerobic)
Organism: an organism or community that the file does not name
4 reactions and 4 genes.

1. L-Glutamate:ammonia ligase (ADP-forming) (rxn00187_c0), EC 6.3.1.2
   ATP + L-Glutamate + NH3 → H+ + ADP + Phosphate + L-Glutamine  (cytosol)
   Genes: FNNN01000005_1_117 or FNNN01000014_1_58

2. L-Aspartate ammonia-lyase (rxn00347_c0), EC 4.3.1.1
   L-Aspartate → NH3 + Fumarate  (cytosol)
   Genes: FNNN01000013_1_119 or FNNN01000020_1_85

3. glutamine synthetase, putative (rxn31278_c0), EC 6.3.1.2
   ATP + NH3 + Undecaprenyl-diphospho-N-acetylmuramoyl-(N-acetylglucosamine)-L-alanyl-D-glutamyl-L-lysyl-D-alanyl-D-alanine → H+ + ADP + Phosphate + Undecaprenyl-diphospho-N-acetylmuramoyl-(N-acetylglucosamine)-L-alanyl-D-glutaminyl-L-lysyl-D-alanyl-D-alanine  (cytosol)
   Genes: FNNN01000005_1_117 or FNNN01000014_1_58

4. glutamine synthetase, putative (rxn31279_c0), EC 6.3.1.2
   ATP + NH3 + Undecaprenyl-diphospho-N-acetylmuramoyl--N-acetylglucosamine-L-ala-D-glu-meso-2-6-diaminopimeloyl-D-ala-D-ala → H+ + ADP + Phosphate + Undecaprenyl-diphospho-N-acetylmuramoyl-(N-acetylglucosamine)-L-alanyl-D-glutaminyl-meso-2,6-diaminopimeloyl-D-alanyl-D-alanine  (cytosol)
   Genes: FNNN01000005_1_117 or FNNN01000014_1_58